Shewanella_baltica_S30_bc25__testmultiplegenomes_RAST_fbamodel_SEED_model (TheMEMOLab/SalmonMicrobialGenomeAtlas_SMGA): Cysteine and methionine metabolism
Organism: Shewanella baltica
21 reactions and 25 genes.
The model file names no subsystems; reactions are grouped by the subsystem or pathway that their identifiers have in BiGG, VMH, KEGG or MetaCyc, so a group may be only a fragment of its pathway.

reaction | equation | compartment | EC | gene rule | PMID
acetyl CoA L serine O acetyltransferase | Acetyl-CoA + L-Serine => CoA + O-Acetyl-L-serine | cytosol_0 | 2.3.1.30 | Shewanella_baltica_S30_bc25__testmultiplegenomes.RAST.CDS.2435 | -
O3 acetyl L serine hydrogen sulfide 2 amino 2 carboxyethyltransferase | H2S + O-Acetyl-L-serine => Acetate + L-Cysteine | cytosol_0 | 2.5.1.47, 2.5.1.65 | Shewanella_baltica_S30_bc25__testmultiplegenomes.RAST.CDS.3496 or Shewanella_baltica_S30_bc25__testmultiplegenomes.RAST.CDS.1696 | -
O-Acetyl-L-homoserine succinate-lyase (adding cysteine) | L-Cysteine + O-Acetyl-L-homoserine <=> Acetate + H+ + Cystathionine | cytosol_0 | 2.5.1.48 | Shewanella_baltica_S30_bc25__testmultiplegenomes.RAST.CDS.4030 | -
O3-Acetyl-L-serine acetate-lyase (adding hydrogen sulfide) | H2S2O3 + O-Acetyl-L-serine <=> Acetate + H+ + S-sulfocysteine | cytosol_0 | 2.5.1.47, 2.5.1.48 | Shewanella_baltica_S30_bc25__testmultiplegenomes.RAST.CDS.3496 | -
RXN-721 | L-Cysteine + O-Acetyl-L-homoserine <=> Acetate + H+ + (2R)-2-azaniumyl-4-{[(2R)-2-azaniumyl-2-carboxylatoethyl]sulfanyl}butanoate | cytosol_0 | - | Shewanella_baltica_S30_bc25__testmultiplegenomes.RAST.CDS.4030 | -
O Succinyl L homoserine succinate lyase adding cysteine | L-Cysteine + O-Succinyl-L-homoserine <=> Succinate + H+ + (2R)-2-azaniumyl-4-{[(2R)-2-azaniumyl-2-carboxylatoethyl]sulfanyl}butanoate | cytosol_0 | 2.5.1.48, 4.2.99.9 | Shewanella_baltica_S30_bc25__testmultiplegenomes.RAST.CDS.4030 or Shewanella_baltica_S30_bc25__testmultiplegenomes.RAST.CDS.961 | -
L-Cysteine:2-oxoglutarate aminotransferase | 2-Oxoglutarate + L-Cysteine <=> L-Glutamate + Mercaptopyruvate | cytosol_0 | 2.6.1.1, 2.6.1.3 | Shewanella_baltica_S30_bc25__testmultiplegenomes.RAST.CDS.2318 or Shewanella_baltica_S30_bc25__testmultiplegenomes.RAST.CDS.2418 or Shewanella_baltica_S30_bc25__testmultiplegenomes.RAST.CDS.2163 or Shewanella_baltica_S30_bc25__testmultiplegenomes.RAST.CDS.312 or Shewanella_baltica_S30_bc25__testmultiplegenomes.RAST.CDS.3580 | -
S-Adenosyl-L-homocysteine homocysteinylribohydrolase | H2O + S-Adenosyl-homocysteine <=> Adenine + S-Ribosylhomocysteine | cytosol_0 | 3.2.2.9 | Shewanella_baltica_S30_bc25__testmultiplegenomes.RAST.CDS.3330 | -
Methylthioadenosine methylthioribohydrolase | H2O + 5-Methylthioadenosine <=> Adenine + 5-Methylthio-D-ribose | cytosol_0 | 3.2.2.16, 3.2.2.9 | Shewanella_baltica_S30_bc25__testmultiplegenomes.RAST.CDS.3330 and Shewanella_baltica_S30_bc25__testmultiplegenomes.RAST.CDS.3330 | -
O acetyl L homoserine hydrogen sulfide S 3 amino 3 carboxypropyltransferase | H2S + O-Acetyl-L-homoserine => Acetate + Homocysteine | cytosol_0 | 2.5.1.49, 4.2.99.10 | Shewanella_baltica_S30_bc25__testmultiplegenomes.RAST.CDS.961 | -
5 Methyltetrahydropteroyltri L glutamate L homocysteine S methyltransferase | Homocysteine + 5-Methyltetrahydropteroyltri-L-glutamate <=> L-Methionine + Tetrahydropteroyltri-L-glutamate | cytosol_0 | 2.1.1.14 | Shewanella_baltica_S30_bc25__testmultiplegenomes.RAST.CDS.745 or Shewanella_baltica_S30_bc25__testmultiplegenomes.RAST.CDS.1183 | -
ATP L methionine S adenosyltransferase | H2O + ATP + L-Methionine => Phosphate + PPi + S-Adenosyl-L-methionine + H+ | cytosol_0 | 2.5.1.6 | Shewanella_baltica_S30_bc25__testmultiplegenomes.RAST.CDS.858 | -
S adenosyl L methionine carboxy lyase 5 deoxy 5 adenosyl3 aminopropylmethylsulfonium forming | S-Adenosyl-L-methionine + H+ => CO2 + S-Adenosylmethioninamine | cytosol_0 | 4.1.1.50 | Shewanella_baltica_S30_bc25__testmultiplegenomes.RAST.CDS.2732 | -
S-Adenosylmethioninamine:putrescine 3-aminopropyltransferase | Putrescine + S-Adenosylmethioninamine => H+ + 5-Methylthioadenosine + Spermidine | cytosol_0 | 2.5.1.16 | (Shewanella_baltica_S30_bc25__testmultiplegenomes.RAST.CDS.3696 or Shewanella_baltica_S30_bc25__testmultiplegenomes.RAST.CDS.2445) or Shewanella_baltica_S30_bc25__testmultiplegenomes.RAST.CDS.888 | -
L-methionine:oxidized-thioredoxin S-oxidoreductase | H2O + L-Methionine + trdox <=> L-Methionine S-oxide + trdrd | cytosol_0 | 1.8.4.13, 1.8.4.14 | (Shewanella_baltica_S30_bc25__testmultiplegenomes.RAST.CDS.2581 or Shewanella_baltica_S30_bc25__testmultiplegenomes.RAST.CDS.2153) or Shewanella_baltica_S30_bc25__testmultiplegenomes.RAST.CDS.2497 | -
O acetyl L homoserine acetate lyase L homocysteine forming | H2S2O3 + O-Acetyl-L-homoserine + trdrd => Acetate + H+ + Sulfite + Homocysteine + trdox | cytosol_0 | - | Shewanella_baltica_S30_bc25__testmultiplegenomes.RAST.CDS.961 | -
5-Methyltetrahydrofolate:L-homocysteine S-methyltransferase | Homocysteine + 5-Methyltetrahydrofolate <=> L-Methionine + Tetrahydrofolate | cytosol_0 | 2.1.1.13 | Shewanella_baltica_S30_bc25__testmultiplegenomes.RAST.CDS.3596 | -
L methionine methanethiol lyase deaminating2 oxobutanoate forming | H2O + L-Methionine <=> NH3 + 2-Oxobutyrate + MTTL | cytosol_0 | 4.4.1.11 | Shewanella_baltica_S30_bc25__testmultiplegenomes.RAST.CDS.2891 or Shewanella_baltica_S30_bc25__testmultiplegenomes.RAST.CDS.4272 | -
Succinyl-CoA:L-homoserine O-succinyltransferase | Succinyl-CoA + L-Homoserine => CoA + O-Succinyl-L-homoserine | cytosol_0 | 2.3.1.46 | Shewanella_baltica_S30_bc25__testmultiplegenomes.RAST.CDS.3026 | -
O4 succinyl L homoserine hydrogen sulfide S 3 amino 3 carboxypropyltransferase | H2S + O-Succinyl-L-homoserine => Succinate + Homocysteine | cytosol_0 | 2.5.1.-, 2.5.1.48 | Shewanella_baltica_S30_bc25__testmultiplegenomes.RAST.CDS.4030 or Shewanella_baltica_S30_bc25__testmultiplegenomes.RAST.CDS.961 | -
O Succinyl L homoserine succinate lyase deaminating 2 oxobutanoate forming | H2O + O-Succinyl-L-homoserine => NH3 + Succinate + H+ + 2-Oxobutyrate | cytosol_0 | 2.5.1.48, 4.3.1.- | Shewanella_baltica_S30_bc25__testmultiplegenomes.RAST.CDS.4030 | -